One subsystem of SRR9220687.asm1 (Gibbons-Lab/2021_microbiome_course_data), a genome-scale metabolic model of an organism or community that the file does not name: 8 reactions and 2 genes.
The model file names no subsystems; reactions are grouped by the subsystem or pathway that their identifiers have in BiGG, VMH, KEGG or MetaCyc, so a group may be only a fragment of its pathway.

reaction | equation | compartment | EC | gene rule | PMID
NADH hydratase | H2O + NADH -> (R)-NADHX | cytosol | - | k141_14_107 (can also be spontaneous) | -
NADHX epimerase | Adenosine 5'-(3-{5-[(2S)-5-carbamoyl-2-hydroxy-3,4-dihydropyridin-1-yl]-5-deoxy-?-D-ribofuranosyl} dihydrogen diphosphate) <-> (R)-NADHX | cytosol | - | k141_12_347 | -
NADH hydratase | H2O + NADH -> Adenosine 5'-(3-{5-[(2S)-5-carbamoyl-2-hydroxy-3,4-dihydropyridin-1-yl]-5-deoxy-?-D-ribofuranosyl} dihydrogen diphosphate) | cytosol | - | k141_14_107 (can also be spontaneous) | -
NADHX dehydratase | ADP + Adenosine 5'-(3-{5-[(2S)-5-carbamoyl-2-hydroxy-3,4-dihydropyridin-1-yl]-5-deoxy-?-D-ribofuranosyl} dihydrogen diphosphate) -> AMP + H+ + NADH + Phosphate | cytosol | - | k141_12_347 | -
NADPH hydratase | H2O + NADPH -> (R)-NADPHX | cytosol | - | k141_14_107 (can also be spontaneous) | -
NADPHX epimerase | (R)-NADPHX <-> (S)-NADPHX | cytosol | - | k141_12_347 | -
NADPHX dehydratase | ADP + (S)-NADPHX -> AMP + H+ + NADPH + Phosphate | cytosol | - | k141_12_347 | -
NADPH hydratase | H2O + NADPH -> (S)-NADPHX | cytosol | - | k141_14_107 (can also be spontaneous) | -

Subsystem: Metabolite Repair